One subsystem of AGORA2 Salmonella enterica subsp enterica serovar Agona str 04 O 05, a genome-scale metabolic model of Salmonella enterica subsp enterica serovar Agona str 04 O 05, version 2.01: 5 reactions and 6 genes.

reaction | equation | compartment | EC | gene rule | PMID
Dimethylallyltranstransferase | Dimethylallyl diphosphate + Isopentenyl diphosphate → Geranyl diphosphate + Diphosphate | cytosol | 2.5.1.1 | (WP_001047354.1 or SA04_RS12295) and unknown gene and (WP_000348074.1 or SA04_RS25305) and unknown gene | -
Geranyltranstransferase | Geranyl diphosphate + Isopentenyl diphosphate → Farnesyl diphosphate + Diphosphate | cytosol | 2.5.1.10 | ((SA04_RS12295 or WP_001047354.1) and unknown gene and (SA04_RS25305 or WP_000348074.1) and unknown gene) or (SA04_RS25305 or WP_000348074.1) | -
Farnesyltranstransferase | Farnesyl diphosphate + Isopentenyl diphosphate → 2-trans,6-trans,10-trans-geranylgeranyl diphosphate(3-) + Diphosphate | cytosol | 2.5.1.29 | SA04_RS12295 or WP_001047354.1 | -
Farnesyltranstransferase (Trans, Trans, Cis-Geranylgeranyl Diphosphate-Generating) | Farnesyl diphosphate + Isopentenyl diphosphate → Diphosphate + trans,trans,cis-Geranylgeranyl diphosphate | cytosol | 2.5.1.- | SA04_RS26500 | -
Squalene epoxidase (nad[c]) | H+ + NADH + O2 + squalene → (S)-2,3-epoxysqualene + H2O + NAD+ | cytosol | - | WP_000826828.1 | -

Genes: WP_001047354.1, SA04_RS12295, WP_000348074.1, SA04_RS25305, SA04_RS26500, WP_000826828.1

Subsystem: Cholesterol metabolism